One subsystem of CFT073 (PaulineGHG/aucomana), a genome-scale metabolic model of an organism or community that the file does not name: 3 reactions and 3 genes.

- phytate + H2O -> D-myo-inositol (1,2,3,5,6) pentakisphosphate + phosphate in the cytosol. RXN-10942, encoded by c1121.
- 1D-myo-inositol 2-monophosphate + H2O -> myo-inositol + phosphate in the cytosol. Inositol-1-monophosphatase, encoded by (c3059) or (c1137).
- H2O + 1D-myo-inositol 1-monophosphate -> myo-inositol + phosphate in the cytosol. Inositol-1-monophosphatase, encoded by (c3059) or (c1137).

Subsystem: phytate degradation I